Organism: Escherichia coli
Category: Metabolite Pathway / Metabolic

Description
Phospholipids are membrane components in E. coli. The major phospholipids of E. coli are phosphatidylethanolamine, phosphatidylglycerol, and cardiolipin. All phospholipids contain sn-glycerol-3-phosphate esterified with fatty acids at the sn-1 and sn-2 positions. The reaction starts from a glycerone phosphate (dihydroxyacetone phosphate) produced in glycolysis. The glycerone phosphate is transformed into an sn-glycerol 3-phosphate (glycerol 3 phosphate) by NADPH-driven glycerol-3-phosphate dehydrogenase. sn-Glycerol 3-phosphate is transformed to a 1-acyl-sn-glycerol 3-phosphate (lysophosphatidic acid). This can be achieved by an sn-glycerol-3-phosphate acyltransferase that interacts either with a long-chain acyl-CoA or with an acyl-[acp]. The 1-acyl-sn-glycerol 3-phosphate is transformed into a 1,2-diacyl-sn-glycerol 3-phosphate (phosphatidic acid) through a 1-acylglycerol-3-phosphate O-acyltransferase. This compound is then converted into a CPD-diacylglycerol through a CTP phosphatidate cytididyltransferase. CPD-diacylglycerol can be transformed either into an L-1-phosphatidylserine or an L-1-phosphatidylglycerol-phosphate through a phosphatidylserine synthase or a phosphatidylglycerophosphate synthase, respectively. The L-1-phosphatidylserine transforms into L-1-phosphatidylethanolamine through a phosphatidylserine decarboxylase. On the other hand, L-1-phosphatidylglycerol-phosphate gets transformed into an L-1-phosphatidyl-glycerol through a phosphatidylglycerophosphatase. These 2 products combine to produce a cardiolipin and an ethanolamine. The L-1 phosphatidyl-glycerol can also interact with cardiolipin synthase resulting in a glycerol and a cardiolipin.

Steps
1. Dihydroxyacetone phosphate + Hydrogen Ion + NADPH => NADP + Glycerol 3-phosphate; catalysed by glycerol-3-phosphate dehydrogenase (aerobic) (gpsA); EC 1.1.1.94
2. Acyl carrier protein (acpP) + Glycerol 3-phosphate => Acyl carrier protein (acpP) + LPA(18:1(9Z)/0:0); catalysed by Glycerol-3-phosphate acyltransferase (plsB)
3. LPA(18:1(9Z)/0:0) + Stearoyl-CoA => Coenzyme A + DG(19:1(9Z)/18:1(9Z)/0:0); catalysed by 1-acyl-sn-glycerol-3-phosphate acyltransferase (plsC)
4. Cytidine triphosphate + Hydrogen Ion + DG(19:1(9Z)/18:1(9Z)/0:0) => CDP-DG(19:1(9Z)/18:1(9Z)) + Pyrophosphate; catalysed by Phosphatidate cytidylyltransferase (cdsA)
5. CDP-DG(19:1(9Z)/18:1(9Z)) + Glycerol 3-phosphate => Cytidine monophosphate + Hydrogen Ion + PGP(18:1(9Z)/18:1(9Z)); catalysed by CDP-diacylglycerol--glycerol-3-phosphate 3-phosphatidyltransferase (pgsA)
6. CDP-DG(19:1(9Z)/18:1(9Z)) + L-Serine => Cytidine monophosphate + Hydrogen Ion + PS(19:iso/18:1(9Z)); catalysed by CDP-diacylglycerol--serine O-phosphatidyltransferase (pssA)
7. Acyl carrier protein (acpP) + LPA(18:1(9Z)/0:0) => Acyl carrier protein (acpP) + DG(19:1(9Z)/18:1(9Z)/0:0); catalysed by 1-acyl-sn-glycerol-3-phosphate acyltransferase (plsC)
8. Octadecenoyl-CoA (N-C18:1CoA) + Glycerol 3-phosphate => Coenzyme A + LPA(18:1(9Z)/0:0); catalysed by Glycerol-3-phosphate acyltransferase (plsB)
9. Hydrogen Ion + PS(15:0/19:iso) => Carbon dioxide + PE(15:0/18:1(9Z)); catalysed by Phosphatidylserine decarboxylase proenzyme (psd)
10. Water + PGP(16:0/16:0) => PG(16:0/16:0) + Phosphate; catalysed by phosphatidylglycerophosphatase (pgpB, pgpA)
11. PG(16:0/16:0) + PE(18:1(9Z)/15:0) => Ethanolamine + CL(16:0/15:0cyclo/18:1(9Z)/16:0); catalysed by cardiolipin synthase c (clsC); EC 2.7.8.-

Linked pathways
glycolysis and pyruvate dehydrogenase (SMP00807)

Proteins
1-acyl-sn-glycerol-3-phosphate acyltransferase (plsC, P26647); Glycerol-3-phosphate dehydrogenase [NAD(P)+] (gpsA, P0A6S7); Phosphatidylglycerophosphatase A (pgpA, P18200); CDP-diacylglycerol--serine O-phosphatidyltransferase (pssA, P23830); Acyl carrier protein (acpP, P0A6A8); Glycerol-3-phosphate acyltransferase (plsB, P0A7A7); CDP-diacylglycerol--glycerol-3-phosphate 3-phosphatidyltransferase (pgsA, P0ABF8); cardiolipin synthase c (clsC, P75919); Phosphatidate cytidylyltransferase (cdsA, P0ABG1); Phosphatidylserine decarboxylase proenzyme (psd, P0A8K1); Phosphatidylglycerophosphatase B (pgpB, P0A924)

Metabolites
CDP-DG(19:1(9Z)/18:1(9Z)); CL(16:0/15:0cyclo/18:1(9Z)/16:0); Carbon dioxide; Coenzyme A; Cytidine monophosphate; Cytidine triphosphate; DG(19:1(9Z)/18:1(9Z)/0:0); Dihydroxyacetone phosphate; Ethanolamine; Glycerol 3-phosphate; Hydrogen Ion; L-Serine; LPA(18:1(9Z)/0:0); NADP; NADPH; Octadecenoyl-CoA (N-C18:1CoA); PE(15:0/18:1(9Z)); PE(18:1(9Z)/15:0); PG(16:0/16:0); PGP(16:0/16:0); PGP(18:1(9Z)/18:1(9Z)); PS(15:0/19:iso); PS(19:iso/18:1(9Z)); Phosphate; Pyrophosphate; Stearoyl-CoA; Water

References
PMID 26443744, PMID 8041620, PMID 9278503, PMID 16738553, PMID 10074094, PMID 6251087, PMID 6997313, PMID 1557036, PMID 2995358, PMID 2002065, PMID 9205837, PMID 3042771, PMID 7610040, PMID 3003065, PMID 8195097, PMID 9097040, PMID 2846511, PMID 8940025

Pathway: Phospholipid Biosynthesis CL(16:0/15:0cycw5/18:1(9Z)/16:0) (SMP0001258, PW001242)